One subsystem of FNEF8-bin_7 (celawson87/reverseEcology), a genome-scale metabolic model of an organism or community that the file does not name: 3 reactions and 5 genes.
The model file names no subsystems; reactions are grouped by the subsystem or pathway that their identifiers have in BiGG, VMH, KEGG or MetaCyc, so a group may be only a fragment of its pathway.

reaction | equation | compartment | EC | gene rule | PMID
4-hydroxy-5-phenyltetrahydro-1,3-oxazin-2-one:NAD+ oxidoreductase | NAD + 4-Hydroxy-5-phenyltetrahydro-1,3-oxazin-2-one <-> NADH + H+ + 5-Phenyl-1,3-oxazinane-2,4-dione | cytosol | 1.1.1.1 | FNEF8-bin_7_CDS_3188 or FNEF8-bin_7_CDS_2586 or FNEF8-bin_7_CDS_2997 or FNEF8-bin_7_CDS_2449 or FNEF8-bin_7_CDS_3364 | -
alcophosphamide:NAD+ oxidoreductase | NADH + H+ + Aldophosphamide <-> NAD + Alcophosphamide | cytosol | 1.1.1.1 | FNEF8-bin_7_CDS_3188 or FNEF8-bin_7_CDS_2586 or FNEF8-bin_7_CDS_2997 or FNEF8-bin_7_CDS_2449 or FNEF8-bin_7_CDS_3364 | -
2-phenyl-1,3-propanediol monocarbamate:NAD+ oxidoreductase | NAD + 2-Phenyl-1,3-propanediol monocarbamate <-> NADH + H+ + 3-Carbamoyl-2-phenylpropionaldehyde | cytosol | 1.1.1.1 | FNEF8-bin_7_CDS_3188 or FNEF8-bin_7_CDS_2997 or FNEF8-bin_7_CDS_2586 or FNEF8-bin_7_CDS_2449 or FNEF8-bin_7_CDS_3364 | -

Subsystem: Drug metabolism - cytochrome P450